One subsystem of AGORA2 Staphylococcus aureus ST228 15532, a genome-scale metabolic model of Staphylococcus aureus ST228 15532, version 2.01: 10 reactions and 8 genes.

1. NAD Kinase, EC 2.7.1.23
   ATP + NAD+ -> ADP + H+ + NADP+  (cytosol)
   Genes: Staphylococcus_aureus_ST228_15532__.RAST.CDS.873

2. NAD kinase (dTTP), EC 2.7.1.23
   dTTP + NAD+ -> dTDP + H+ + NADP+  (cytosol)
   Genes: Staphylococcus_aureus_ST228_15532__.RAST.CDS.873

3. Purine-Nucleoside Phosphorylase, EC 2.4.2.-, 2.4.2.1
   phosphate + N-Ribosylnicotinamide <-> H+ + Nicotinamide + alpha-D-Ribose 1-phosphate  (cytosol)
   Genes: Staphylococcus_aureus_ST228_15532__.RAST.CDS.1982 or Staphylococcus_aureus_ST228_15532__.RAST.CDS.106

4. nicotinamidase, EC 3.5.1.19
   H2O + Nicotinamide -> Nicotinate + Ammonium  (cytosol)
   Genes: Staphylococcus_aureus_ST228_15532__.RAST.CDS.1791

5. NAPRTase, EC 2.4.2.11
   H+ + Nicotinate + 5-Phospho-alpha-D-ribose 1-diphosphate -> Nicotinate D-ribonucleotide + Diphosphate  (cytosol)
   Genes: Staphylococcus_aureus_ST228_15532__.RAST.CDS.1786

6. Nicotinate-Nucleotide Adenylyltransferase, EC 2.7.7.1, 2.7.7.18
   ATP + H+ + Nicotinate D-ribonucleotide -> Deamino-NAD+ + Diphosphate  (cytosol)
   Genes: 1075078.3.1460_4.peg

7. NAD synthase (nh3), EC 6.3.1.5, 6.3.5.1
   ATP + Deamino-NAD+ + Ammonium -> AMP + H+ + NAD+ + Diphosphate  (cytosol)
   Genes: 1075078.3.1774.peg

8. Nicotinate-nucleotide dimethylbenzimidazole phosphoribosyltransferase, EC 2.4.2.21
   5,6-Dimethylbenzimidazole + Nicotinate D-ribonucleotide -> N1-(5-Phospho-alpha-D-ribosyl)-5,6-dimethylbenzimidazole + H+ + Nicotinate  (cytosol)

9. nucleotide phosphatase, EC 2.4.2.1
   H+ + Nicotinate + alpha-D-Ribose 1-phosphate <-> Nicotinate D-ribonucleoside + phosphate  (cytosol)
   Genes: Staphylococcus_aureus_ST228_15532__.RAST.CDS.1982 or Staphylococcus_aureus_ST228_15532__.RAST.CDS.106

10. Nicotinate D-Ribonucleotide Phosphohydrolase, EC 3.1.3.-, 3.1.3.5
   H2O + Nicotinate D-ribonucleotide -> Nicotinate D-ribonucleoside + phosphate  (cytosol)
   Genes: Staphylococcus_aureus_ST228_15532__.RAST.CDS.23

Subsystem: NAD metabolism